Cardiolipin Biosynthesis CL(15:1(11Z)/15:1(9Z)/16:1(9Z)/22:1(9Z)) (SMP0011114, PW011972)

Organism: Saccharomyces cerevisiae
Category: Metabolic

Summary:
The biosynthesis of cardiolipin (CL) begins in the endoplasmic reticulum. Glycerone phosphate interacts with an NADPH resulting in the release of NADP and glycerol 3-phosphate. Glycerol 3-phosphate reacts with glycerol-3-phosphate O-acyltransferase resulting in the release of 1-acyl-sn-glycerol 3-phosphate (lysophosphatidic acid or LysoPA). The resulting compound reacts with an acyl-CoA via lysophosphatidate acyltransferase, resulting in the release of a phosphatidic acid (PA or 1,2-diacyl-sn-glycerol 3-phosphate). Phosphatidic acid is transported to the mitochondrial outer membrane. Once in, it gets transported into the mitochondrial inner membrane. The phosphatidic acid reacts with cytidine triphosphate through a phosphatidate cytidyltransferase resulting in the release of a CDP-diacylglycerol (CDP-DG). The resulting compound reacts with a glycerol 3-phosphate through a CDP-diacylglycerol-glycerol-3-phosphate 3-phosphatidyltransferase resulting in the release of cytidine monophosphate and phosphatidylglycerophosphate (PGP). PGP reacts with phosphatidylglycerophosphatase GEP4 resulting in the release of phosphatidylglycerol (PG). PG reacts with a CDP-DG through a cardiolipin synthase resulting in the release of CL and cytidine monophosphate. Cardiolipin remodelling begins with the removal of an acyl chain to form 1-monolysocardiolipin (1-MLCL) via the lipase Cld1p. This is followed by the enzyme Taz1p transferring an acyl chain from a phospholipid (e.g. phosphatidylcholine) to reform cardiolipin.

Proteins:
Glycerol-3-phosphate O-acyltransferase 2 (GPT2, P36148); Glycerol-3-phosphate O-acyltransferase 1 (SCT1, P32784); acyl-CoA:lyso-phospholipid acyltransferase (ALE1, Q08548); Probable 1-acyl-sn-glycerol-3-phosphate acyltransferase (SLC1, P33333); Lipase 4 (TGL4, P36165); Lysophosphatidic acid:oleoyl-CoA acyltransferase 1 (LOA1, Q06508); Lipase 5 (TGL5, Q12043); CDP-diacylglycerol--glycerol-3-phosphate 3-phosphatidyltransferase (PGS1, P25578); Phosphatidate cytidylyltransferase, mitochondrial (TAM41, P53230); Phosphatidylglycerophosphatase GEP4, mitochondrial (GEP4, P38812); Protein UPS1, mitochondrial (UPS1, Q05776); Mitochondrial distribution and morphology protein 34 (MDM34, P53083); Phosphatidate cytidylyltransferase (CDS1, P38221); Mitochondrial distribution and morphology protein 35 (MDM35, O60200); Maintenance of mitochondrial morphology protein 1 (MMM1, P41800); Mitochondrial distribution and morphology protein 10 (MDM10, P18409); Mitochondrial distribution and morphology protein 12 (MDM12, Q92328); Cardiolipin synthase (CMP-forming) (CRD1, Q07560); lipase Cldp1 (CENPK1137D_3078, N1P9W4); transacylase Taz1p (CENPK1137D_1833, N1NWI7)

Metabolites:
(2E)-Hexadecenoyl-CoA; 1-MLCL(0:0/16:0/16:0/16:0); 1-palmitoylglycerol 3-phosphate; 2-MLCL(16:0/16:0/16:0/0:0); CDP-DG(15:1(11Z)/15:1(9Z)); CDP-DG(16:1(9Z)/22:1(9Z)); CL(15:1(11Z)/15:1(9Z)/16:1(9Z)/22:1(9Z)); Coenzyme A; Cytidine monophosphate; Cytidine triphosphate; Glycerol 3-phosphate; Glycerone phosphate; Hydrogen Ion; NADP; NADPH; PA(15:1(11Z)/15:1(9Z)); PG(15:1(11Z)/15:1(9Z)); PGP(15:1(11Z)/15:1(9Z)); Palmityl-CoA; Phosphate; Pyrophosphate; Water

Reactions:
1. Hydrogen Ion + Glycerone phosphate + NADPH => NADP + Glycerol 3-phosphate
2. (2E)-Hexadecenoyl-CoA + Glycerol 3-phosphate => Coenzyme A + 1-palmitoylglycerol 3-phosphate; catalyst: Glycerol-3-phosphate O-acyltransferase (GPT2, SCT1)
3. Palmityl-CoA + 1-palmitoylglycerol 3-phosphate => Coenzyme A + PA(15:1(11Z)/15:1(9Z)); catalyst: oleoyl-CoA: lysophosphatidate acyltransferase (LOA1, ALE1, TGL4, SLC1, TGL5)
4. Transport: PA(15:1(11Z)/15:1(9Z)) [Endoplasmic Reticulum] => PA(15:1(11Z)/15:1(9Z)) [Mitochondrial Outer Membrane]; transporter: ERMES COMPLEX (MMM1, MDM12, MDM10, MDM34)
5. Transport: PA(15:1(11Z)/15:1(9Z)) [Mitochondrial Outer Membrane] => PA(15:1(11Z)/15:1(9Z)) [Inner Membrane]; transporter: Ups1/Mdm35p heterodimer (UPS1, MDM35)
6. Cytidine triphosphate + PA(15:1(11Z)/15:1(9Z)) + Hydrogen Ion => CDP-DG(15:1(11Z)/15:1(9Z)) + Pyrophosphate; catalyst: Phosphatidate cytidylyltransferase (CDS1, TAM41); EC 2.7.7.41
7. CDP-DG(15:1(11Z)/15:1(9Z)) + Glycerol 3-phosphate => Cytidine monophosphate + Hydrogen Ion + PGP(15:1(11Z)/15:1(9Z)); catalyst: CDP-diacylglycerol--glycerol-3-phosphate 3-phosphatidyltransferase (PGS1); EC 2.7.8.5
8. Water + PGP(15:1(11Z)/15:1(9Z)) => PG(15:1(11Z)/15:1(9Z)) + Phosphate; catalyst: Phosphatidylglycerophosphatase GEP4, mitochondrial (GEP4); EC 3.1.3.27
9. PG(15:1(11Z)/15:1(9Z)) + CDP-DG(16:1(9Z)/22:1(9Z)) => Cytidine monophosphate + Hydrogen Ion + CL(15:1(11Z)/15:1(9Z)/16:1(9Z)/22:1(9Z)); catalyst: Cardiolipin synthase (CMP-forming) (CRD1); EC 2.7.8.41
10. CL(15:1(11Z)/15:1(9Z)/16:1(9Z)/22:1(9Z)) => CL(15:1(11Z)/15:1(9Z)/16:1(9Z)/22:1(9Z)) (the change is not specified)
11. CL(15:1(11Z)/15:1(9Z)/16:1(9Z)/22:1(9Z)) => 1-MLCL(0:0/16:0/16:0/16:0); catalyst: lipase Cldp1 (CENPK1137D_3078)
12. 1-MLCL(0:0/16:0/16:0/16:0) => 2-MLCL(16:0/16:0/16:0/0:0)
13. 2-MLCL(16:0/16:0/16:0/0:0) => 2-MLCL(16:0/16:0/16:0/0:0) (the change is not specified)
14. 2-MLCL(16:0/16:0/16:0/0:0) => CL(15:1(11Z)/15:1(9Z)/16:1(9Z)/22:1(9Z)); catalyst: transacylase Taz1p (CENPK1137D_1833)